A KEGG organism pathway
Organism: Listeria monocytogenes J1-220 (serotype 4b) (Prokaryotes > Bacteria > Bacilli > Listeria)
Genes are placed on KEGG's reference pathway by orthology. The organism may not use every step.
Only part of this genome's gene assignments is listed here.

Reactions
- Daidzin => Daidzein. Daidzin + H2O <=> Daidzein + beta-D-Glucose (R13051, EC 3.2.1.21). Catalysed by beta-glucosidase: LM1816_03032, LM1816_07222; beta-glucosidase: LM1816_18240.
- Genistin => Genistein. Genistin + H2O <=> Genistein + beta-D-Glucose (R13052, EC 3.2.1.21). Catalysed by beta-glucosidase: LM1816_03032, LM1816_07222; beta-glucosidase: LM1816_18240.
- Isoquercitrin => Quercetin. Isoquercitrin + H2O <=> Quercetin + beta-D-Glucose (R13065, EC 3.2.1.21). Catalysed by beta-glucosidase: LM1816_03032, LM1816_07222; beta-glucosidase: LM1816_18240.
- Naringenin 7-O-beta-D-glucoside => Naringenin. Naringenin 7-O-beta-D-glucoside + H2O <=> Naringenin + beta-D-Glucose (R13081, EC 3.2.1.21). Catalysed by beta-glucosidase: LM1816_03032, LM1816_07222; beta-glucosidase: LM1816_18240.

This pathway is Degradation of flavonoids - Listeria monocytogenes J1-220 (serotype 4b).
KEGG pathway lmoz00946
Class: Metabolism > Biosynthesis of other secondary metabolites

Flavonoids are polyphenolic compounds with the C6-C3-C6 skeleton structure. Natural flavonoids, including their O-glycoside and C-glycoside forms, are synthesized as plant secondary metabolites and thus ubiquitously found in foods of plant origin. Because of the potential health benefits of dietary flavonoids, there has been much interest in characterizing the involvement of gut microbiome and identifying key metabolites and their interactions. For example, equol metabolized from soy products is known to have estrogenic activity.
